1-butanol autotrophic biosynthesis (engineered) in an organism or community that the file does not name
Subsystem of 2_gapfilling_blastp (AuReMe/MeneVal), a genome-scale metabolic model of an organism or community that the file does not name. It holds 5 reactions and 11 genes.

1. Enolase (2PGADEHYDRAT-RXN)
   2-phospho-D-glycerate ⇌ H2O + phosphoenolpyruvate  (cytosol)
   Genes: (c1971) or (c3344) or (c4920)

2. Pyruvate kinase I (PEPDEPHOS-RXN)
   H+ + phosphoenolpyruvate + ADP → pyruvate + ATP  (cytosol)
   Genes: (c2268) or (c2071)

3. Pyruvate dehydrogenase (cytochrome) (PYRUVDEH-RXN)
   pyruvate + CoA + NAD+ → CO2 + acetyl-CoA + NADH  (cytosol)
   Genes: (c0142) or (c1004)

4. Probable phosphoglycerate mutase 2 (3PGAREARR-RXN)
   2-phospho-D-glycerate ⇌ 3-phospho-D-glycerate  (cytosol)
   Genes: (c4438) or (c0831) or (c5482)

5. Phosphoglycerate kinase (PHOSGLYPHOS-RXN)
   3-phospho-D-glycerate + ATP ⇌ 3-phospho-D-glyceroyl phosphate + ADP  (cytosol)
   Genes: c3504